TBhypo680 (joshamilton/Hamilton_acI_2017): Histidine metabolism
Organism: an organism or community that the file does not name
11 reactions and 13 genes.
The model file names no subsystems; reactions are grouped by the subsystem or pathway that their identifiers have in BiGG, VMH, KEGG or MetaCyc, so a group may be only a fragment of its pathway.

1. L-Histidinol-phosphate phosphohydrolase (rxn02160_c), EC 3.1.3.15
   L-histidinol-phosphate -> L-Histidinol  (cytosol)
   Genes: TBhypo680_CDS_1667

2. L-Histidinol:NAD+ oxidoreductase (rxn02159_c), EC 1.1.1.23
   L-Histidinol <-> L-Histidinal  (cytosol)
   Genes: TBhypo680_CDS_2371

3. L-Histidinal:NAD+ oxidoreductase (rxn00863_c), EC 1.1.1.23
   L-Histidinal -> L-Histidine  (cytosol)
   Genes: TBhypo680_CDS_2371

4. Imidazole acetaldehyde:NAD+ oxidoreductase (rxn02853_c), EC 1.2.1.3
   Imidazole acetaldehyde -> 4-Imidazoleacetate  (cytosol)
   Genes: TBhypo680_CDS_2398 or TBhypo680_CDS_1766 or TBhypo680_CDS_2399

5. 5-Amino-2-oxopentanoate:2-oxoglutarate aminotransferase (rxn02320_c), EC 2.6.1.9
   L-histidinol-phosphate <-> imidazole acetol-phosphate  (cytosol)
   Genes: TBhypo680_CDS_2370 and unknown gene

6. 1-(5-Phospho-D-ribosyl)-ATP:pyrophosphate phosphoribosyl-transferase (rxn00789_c), EC 2.4.2.17
   ATP + PRPP -> Phosphoribosyl-ATP  (cytosol)
   Genes: TBhypo680_CDS_1694

7. Phosphoribosyl-ATP pyrophosphohydrolase (rxn02834_c), EC 3.6.1.31
   Phosphoribosyl-ATP -> Phosphoribosyl-AMP  (cytosol)
   Genes: TBhypo680_CDS_1695 and TBhypo680_CDS_2365

8. 1-(5-phospho-D-ribosyl)-AMP 1,6-hydrolase (rxn02835_c), EC 3.5.4.19
   Phosphoribosyl-AMP <-> phosphoribosylformiminoaicar-phosphate  (cytosol)
   Genes: TBhypo680_CDS_1695 and TBhypo680_CDS_2365

9. N-(5'-Phospho-D-ribosylformimino)-5-amino-1- (rxn03175_c), EC 5.3.1.16
   phosphoribosylformiminoaicar-phosphate <-> phosphoribulosylformimino-AICAR-phosphate  (cytosol)
   Genes: TBhypo680_CDS_2367

10. Imidazole-glycerol-3-phosphate synthase (rxn03135_c), EC 2.4.2.-, 4.1.3.-, 4.3.2.10
   phosphoribulosylformimino-AICAR-phosphate -> D-erythro-imidazol-glycerol-phosphate + AICAR  (cytosol)
   Genes: TBhypo680_CDS_2366 and TBhypo680_CDS_2368

11. D-erythro-1-(Imidazol-4-yl)glycerol 3-phosphate hydro-lyase (rxn02473_c), EC 4.2.1.19
   D-erythro-imidazol-glycerol-phosphate -> imidazole acetol-phosphate  (cytosol)
   Genes: TBhypo680_CDS_2369

Genes: TBhypo680_CDS_1667, TBhypo680_CDS_2398, TBhypo680_CDS_1766, TBhypo680_CDS_2399, TBhypo680_CDS_1695, TBhypo680_CDS_2365, TBhypo680_CDS_2367, TBhypo680_CDS_2370, TBhypo680_CDS_2371, TBhypo680_CDS_2369, TBhypo680_CDS_1694, TBhypo680_CDS_2366, TBhypo680_CDS_2368